Bacteria_sp_5 (MetabioinfomicsLab/Sanguineti_2025_code): map00220
Organism: an organism or community that the file does not name
10 reactions and 7 genes.

- L-Aspartate → NH3 + Fumarate in the cytosol. L-Aspartate ammonia-lyase (EC 4.3.1.1), encoded by mca_mca_bin_89263_contig_146829_1779_394.
- H2O + L-Arginine → Ornithine + Urea in the cytosol. L-Arginine amidinohydrolase (EC 3.5.3.1), encoded by mca_mca_bin_89263_contig_127280_1327_2538.
- Ornithine + Carbamoylphosphate ⇌ Phosphate + H+ + Citrulline in the cytosol. Carbamoyl-phosphate:L-ornithine carbamoyltransferase (EC 2.1.3.3), no gene assigned.
- NH3 + ATP + Undecaprenyl-diphospho-N-acetylmuramoyl-(N-acetylglucosamine)-L-alanyl-D-glutamyl-L-lysyl-D-alanyl-D-alanine → Phosphate + H+ + ADP + Undecaprenyl-diphospho-N-acetylmuramoyl-(N-acetylglucosamine)-L-alanyl-D-glutaminyl-L-lysyl-D-alanyl-D-alanine in the cytosol. glutamine synthetase, putative (EC 6.3.1.2), encoded by mca_mca_bin_89263_contig_84514_591_4.
- NH3 + ATP + Undecaprenyl-diphospho-N-acetylmuramoyl--N-acetylglucosamine-L-ala-D-glu-meso-2-6-diaminopimeloyl-D-ala-D-ala → Phosphate + H+ + ADP + Undecaprenyl-diphospho-N-acetylmuramoyl-(N-acetylglucosamine)-L-alanyl-D-glutaminyl-meso-2,6-diaminopimeloyl-D-alanyl-D-alanine in the cytosol. glutamine synthetase, putative (EC 6.3.1.2), encoded by mca_mca_bin_89263_contig_84514_591_4.
- H2O + NAD + L-Glutamate ⇌ H+ + NH3 + NADH + 2-Oxoglutarate in the cytosol. L-Glutamate:NAD+ oxidoreductase (deaminating) (EC 1.4.1.2), encoded by mca_mca_bin_89263_contig_53128_274_1503.
- H2O + NADP + L-Glutamate ⇌ H+ + NH3 + NADPH + 2-Oxoglutarate in the cytosol. L-Glutamate:NADP+ oxidoreductase (deaminating) (EC 1.4.1.4), encoded by mca_mca_bin_89263_contig_53128_280_1500.
- 2-Oxoglutarate + N-Acetylornithine ⇌ L-Glutamate + 2-Acetamido-5-oxopentanoate in the cytosol. N2-Acetyl-L-ornithine:2-oxoglutarate aminotransferase (EC 2.6.1.11, 2.6.1.69), encoded by mca_mca_bin_89263_contig_106912_1962_901.
- NH3 + ATP + L-Glutamate → Phosphate + H+ + ADP + L-Glutamine in the cytosol. L-Glutamate:ammonia ligase (ADP-forming) (EC 6.3.1.2), encoded by mca_mca_bin_89263_contig_84514_591_4.
- H2O + L-Glutamine → NH3 + L-Glutamate in the cytosol. L-Glutamine amidohydrolase (EC 6.3.5.5, 2.7.2.9), encoded by mca_mca_bin_89263_contig_75487_1895_555.

Genes: mca_mca_bin_89263_contig_53128_274_1503, mca_mca_bin_89263_contig_53128_280_1500, mca_mca_bin_89263_contig_84514_591_4, mca_mca_bin_89263_contig_75487_1895_555, mca_mca_bin_89263_contig_146829_1779_394, mca_mca_bin_89263_contig_127280_1327_2538, mca_mca_bin_89263_contig_106912_1962_901